A KEGG organism pathway
Organism: Methylosinus sp. C49 (Prokaryotes > Bacteria > Alphaproteobacteria > Methylosinus)
Derived from the reference map by orthology, which does not show that the pathway is active here.

[Reaction sequence 1]
1. Pyruvate => (S)-2-Acetolactate. (S)-2-Acetolactate + CO2 <=> 2 Pyruvate (R00226, EC 2.2.1.6). Catalysed by acetolactate synthase I/II/III large subunit: MSC49_10610; acetolactate synthase I/III small subunit: ilvH (MSC49_10620).
2. (S)-2-Acetolactate <=> 3-Hydroxy-3-methyl-2-oxobutanoic acid (R05071, EC 1.1.1.86). Catalysed by ketol-acid reductoisomerase: ilvC (MSC49_10630).
3. 3-Hydroxy-3-methyl-2-oxobutanoic acid => (R)-2,3-Dihydroxy-3-methylbutanoate. (R)-2,3-Dihydroxy-3-methylbutanoate + NADP+ <=> 3-Hydroxy-3-methyl-2-oxobutanoic acid + NADPH + H+ (R04440, EC 1.1.1.86). Catalysed by ketol-acid reductoisomerase: ilvC.
- Alternative to steps 2-3: (S)-2-Acetolactate => (R)-2,3-Dihydroxy-3-methylbutanoate. (R)-2,3-Dihydroxy-3-methylbutanoate + NADP+ <=> (S)-2-Acetolactate + NADPH + H+ (R04439, EC 1.1.1.86). Catalysed by ketol-acid reductoisomerase: ilvC.
4. (R)-2,3-Dihydroxy-3-methylbutanoate => 3-Methyl-2-oxobutanoic acid. (R)-2,3-Dihydroxy-3-methylbutanoate <=> 3-Methyl-2-oxobutanoic acid + H2O (R04441, EC 4.2.1.9). Catalysed by dihydroxy-acid dehydratase: ilvD1 (MSC49_26500).
5. 3-Methyl-2-oxobutanoic acid <=> L-Valine. L-Valine + 2-Oxoglutarate <=> 3-Methyl-2-oxobutanoic acid + L-Glutamate (R01214, EC 2.6.1.42). Catalysed by branched-chain amino acid aminotransferase: MSC49_26590, MSC49_36260.
6. New starting compound: 2-Oxobutanoate => (S)-2-Aceto-2-hydroxybutanoate. Pyruvate + 2-Oxobutanoate <=> (S)-2-Aceto-2-hydroxybutanoate + CO2 (R08648, EC 2.2.1.6). Catalysed by acetolactate synthase I/II/III large subunit: MSC49_10610; acetolactate synthase I/III small subunit: ilvH.
7. (S)-2-Aceto-2-hydroxybutanoate <=> (R)-3-Hydroxy-3-methyl-2-oxopentanoate (R05069, EC 1.1.1.86). Catalysed by ketol-acid reductoisomerase: ilvC.
8. (R)-3-Hydroxy-3-methyl-2-oxopentanoate => (R)-2,3-Dihydroxy-3-methylpentanoate. (R)-2,3-Dihydroxy-3-methylpentanoate + NADP+ <=> (R)-3-Hydroxy-3-methyl-2-oxopentanoate + NADPH + H+ (R05068, EC 1.1.1.86). Catalysed by ketol-acid reductoisomerase: ilvC.
9. (R)-2,3-Dihydroxy-3-methylpentanoate => (S)-3-Methyl-2-oxopentanoic acid. (R)-2,3-Dihydroxy-3-methylpentanoate <=> (S)-3-Methyl-2-oxopentanoic acid + H2O (R05070, EC 4.2.1.9). Catalysed by dihydroxy-acid dehydratase: ilvD1.
10. (S)-3-Methyl-2-oxopentanoic acid <=> L-Isoleucine. L-Isoleucine + 2-Oxoglutarate <=> (S)-3-Methyl-2-oxopentanoic acid + L-Glutamate (R02199, EC 2.6.1.42). Catalysed by branched-chain amino acid aminotransferase: MSC49_26590, MSC49_36260.

[Reaction sequence 2]
1. L-Aspartate => 4-Phospho-L-aspartate. ATP + L-Aspartate <=> ADP + 4-Phospho-L-aspartate (R00480, EC 2.7.2.4). Catalysed by aspartate kinase: MSC49_30400.
2. 4-Phospho-L-aspartate => L-Aspartate 4-semialdehyde. L-Aspartate 4-semialdehyde + Orthophosphate + NADP+ <=> 4-Phospho-L-aspartate + NADPH + H+ (R02291, EC 1.2.1.11). Catalysed by aspartate-semialdehyde dehydrogenase: asd (MSC49_18280).
3. L-Aspartate 4-semialdehyde => (2S,4S)-4-Hydroxy-2,3,4,5-tetrahydrodipicolinate. L-Aspartate 4-semialdehyde + Pyruvate <=> (2S,4S)-4-Hydroxy-2,3,4,5-tetrahydrodipicolinate + H2O (R10147, EC 4.3.3.7). Catalysed by 4-hydroxy-tetrahydrodipicolinate synthase: dapA (MSC49_02220).
4. (2S,4S)-4-Hydroxy-2,3,4,5-tetrahydrodipicolinate => 2,3,4,5-Tetrahydrodipicolinate. 2,3,4,5-Tetrahydrodipicolinate + NAD+ + H2O <=> (2S,4S)-4-Hydroxy-2,3,4,5-tetrahydrodipicolinate + NADH + H+ (R04198, EC 1.17.1.8). Catalysed by 4-hydroxy-tetrahydrodipicolinate reductase: dapB (MSC49_18730). Alternatively: 2,3,4,5-Tetrahydrodipicolinate + NADP+ + H2O <=> (2S,4S)-4-Hydroxy-2,3,4,5-tetrahydrodipicolinate + NADPH + H+ (R04199, EC 1.17.1.8). Catalysed by 4-hydroxy-tetrahydrodipicolinate reductase: dapB.
5. 2,3,4,5-Tetrahydrodipicolinate => N-Succinyl-2-L-amino-6-oxoheptanedioate. Succinyl-CoA + 2,3,4,5-Tetrahydrodipicolinate + H2O <=> CoA + N-Succinyl-2-L-amino-6-oxoheptanedioate (R04365, EC 2.3.1.117). Catalysed by 2,3,4,5-tetrahydropyridine-2,6-dicarboxylate N-succinyltransferase: dapD (MSC49_01820).
6. N-Succinyl-2-L-amino-6-oxoheptanedioate => N-Succinyl-LL-2,6-diaminoheptanedioate. N-Succinyl-LL-2,6-diaminoheptanedioate + 2-Oxoglutarate <=> N-Succinyl-2-L-amino-6-oxoheptanedioate + L-Glutamate (R04475, EC 2.6.1.17). Catalysed by acetylornithine/N-succinyldiaminopimelate aminotransferase: argD_1 (MSC49_08570), argD_2 (MSC49_38150).
7. N-Succinyl-LL-2,6-diaminoheptanedioate => LL-2,6-Diaminoheptanedioate. N-Succinyl-LL-2,6-diaminoheptanedioate + H2O <=> Succinate + LL-2,6-Diaminoheptanedioate (R02734, EC 3.5.1.18). Catalysed by succinyl-diaminopimelate desuccinylase: dapE (MSC49_33750).
8. LL-2,6-Diaminoheptanedioate <=> meso-2,6-Diaminoheptanedioate (R02735, EC 5.1.1.7). Catalysed by diaminopimelate epimerase: dapF (MSC49_03630).
9. meso-2,6-Diaminoheptanedioate => L-Lysine. meso-2,6-Diaminoheptanedioate <=> L-Lysine + CO2 (R00451, EC 4.1.1.20). Catalysed by diaminopimelate decarboxylase: lysA (MSC49_02810), lysA1 (MSC49_36270).

[Reaction sequence 3]
1. 5-Phospho-alpha-D-ribose 1-diphosphate => 1-(5-Phospho-D-ribosyl)-ATP. 1-(5-Phospho-D-ribosyl)-ATP + Diphosphate <=> ATP + 5-Phospho-alpha-D-ribose 1-diphosphate (R01071, EC 2.4.2.17). Catalysed by ATP phosphoribosyltransferase: hisG (MSC49_35550); ATP phosphoribosyltransferase regulatory subunit: hisZ (MSC49_35540).
2. 1-(5-Phospho-D-ribosyl)-ATP => Phosphoribosyl-AMP. 1-(5-Phospho-D-ribosyl)-ATP + H2O <=> Phosphoribosyl-AMP + Diphosphate (R04035, EC 3.6.1.31). Catalysed by phosphoribosyl-ATP pyrophosphohydrolase: hisE (MSC49_17070).
3. Phosphoribosyl-AMP => 5-(5-Phospho-D-ribosylaminoformimino)-1-(5-phosphoribosyl)-imidazole-4-carboxamide. Phosphoribosyl-AMP + H2O <=> 5-(5-Phospho-D-ribosylaminoformimino)-1-(5-phosphoribosyl)-imidazole-4-carboxamide (R04037, EC 3.5.4.19). Catalysed by phosphoribosyl-AMP cyclohydrolase: hisI (MSC49_15990).
4. 5-(5-Phospho-D-ribosylaminoformimino)-1-(5-phosphoribosyl)-imidazole-4-carboxamide <=> N-(5'-Phospho-D-1'-ribulosylformimino)-5-amino-1-(5''-phospho-D-ribosyl)-4-imidazolecarboxamide (R04640, EC 5.3.1.16). Catalysed by phosphoribosylformimino-5-aminoimidazole carboxamide ribotide isomerase: MSC49_12040, hisA (MSC49_17050).
5. N-(5'-Phospho-D-1'-ribulosylformimino)-5-amino-1-(5''-phospho-D-ribosyl)-4-imidazolecarboxamide => D-erythro-1-(Imidazol-4-yl)glycerol 3-phosphate. N-(5'-Phospho-D-1'-ribulosylformimino)-5-amino-1-(5''-phospho-D-ribosyl)-4-imidazolecarboxamide + L-Glutamine <=> D-erythro-1-(Imidazol-4-yl)glycerol 3-phosphate + 1-(5'-Phosphoribosyl)-5-amino-4-imidazolecarboxamide + L-Glutamate (R04558, EC 4.3.2.10). Catalysed by imidazole glycerol-phosphate synthase subunit HisF: hisF (MSC49_17060); imidazole glycerol-phosphate synthase subunit HisH: hisH (MSC49_17040).
6. D-erythro-1-(Imidazol-4-yl)glycerol 3-phosphate => 3-(Imidazol-4-yl)-2-oxopropyl phosphate. D-erythro-1-(Imidazol-4-yl)glycerol 3-phosphate <=> 3-(Imidazol-4-yl)-2-oxopropyl phosphate + H2O (R03457, EC 4.2.1.19). Catalysed by imidazoleglycerol-phosphate dehydratase: hisB (MSC49_17020).
7. 3-(Imidazol-4-yl)-2-oxopropyl phosphate => L-Histidinol phosphate. L-Histidinol phosphate + 2-Oxoglutarate <=> 3-(Imidazol-4-yl)-2-oxopropyl phosphate + L-Glutamate (R03243, EC 2.6.1.9). Catalysed by histidinol-phosphate aminotransferase: hisC (MSC49_28980).
8. L-Histidinol phosphate => L-Histidinol. L-Histidinol phosphate + H2O <=> L-Histidinol + Orthophosphate (R03013, EC 3.1.3.15). Catalysed by histidinol-phosphatase: MSC49_22700.
9. L-Histidinol => L-Histidinal. L-Histidinol + NAD+ <=> L-Histidinal + NADH + H+ (R03012, EC 1.1.1.23). Catalysed by histidinol dehydrogenase: hisD (MSC49_27780).
10. L-Histidinal => L-Histidine. L-Histidinal + H2O + NAD+ <=> L-Histidine + NADH + H+ (R01163, EC 1.1.1.23). Catalysed by histidinol dehydrogenase: hisD.

[Reaction sequence 4]
1. Phosphoenolpyruvate + D-Erythrose 4-phosphate => 2-Dehydro-3-deoxy-D-arabino-heptonate 7-phosphate. Phosphoenolpyruvate + D-Erythrose 4-phosphate + H2O <=> 2-Dehydro-3-deoxy-D-arabino-heptonate 7-phosphate + Orthophosphate (R01826, EC 2.5.1.54). Catalysed by 3-deoxy-7-phosphoheptulonate synthase: MSC49_06190, aroG (MSC49_23340).
2. 2-Dehydro-3-deoxy-D-arabino-heptonate 7-phosphate => 3-Dehydroquinate. 2-Dehydro-3-deoxy-D-arabino-heptonate 7-phosphate <=> 3-Dehydroquinate + Orthophosphate (R03083, EC 4.2.3.4). Catalysed by shikimate kinase / 3-dehydroquinate synthase: MSC49_10680.
3. 3-Dehydroquinate => 3-Dehydroshikimate. 3-Dehydroquinate <=> 3-Dehydroshikimate + H2O (R03084, EC 4.2.1.10). Catalysed by 3-dehydroquinate dehydratase II: aroQ (MSC49_32560).
4. 3-Dehydroshikimate => Shikimate. Shikimate + NADP+ <=> 3-Dehydroshikimate + NADPH + H+ (R02413, EC 1.1.1.25). Catalysed by shikimate dehydrogenase: aroE (MSC49_21730).
5. Shikimate => Shikimate 3-phosphate. ATP + Shikimate <=> ADP + Shikimate 3-phosphate (R02412, EC 2.7.1.71). Catalysed by shikimate kinase / 3-dehydroquinate synthase: MSC49_10680.
6. Shikimate 3-phosphate => 5-O-(1-Carboxyvinyl)-3-phosphoshikimate. Phosphoenolpyruvate + Shikimate 3-phosphate <=> Orthophosphate + 5-O-(1-Carboxyvinyl)-3-phosphoshikimate (R03460, EC 2.5.1.19). Catalysed by 3-phosphoshikimate 1-carboxyvinyltransferase: aroA (MSC49_20830).
7. 5-O-(1-Carboxyvinyl)-3-phosphoshikimate => Chorismate. 5-O-(1-Carboxyvinyl)-3-phosphoshikimate <=> Chorismate + Orthophosphate (R01714, EC 4.2.3.5). Catalysed by chorismate synthase: aroC_1 (MSC49_12930), aroC_2 (MSC49_16370).

[Reaction sequence 5]
1. Chorismate => Anthranilate. Chorismate + Ammonia <=> Anthranilate + Pyruvate + H2O (R00985, EC 4.1.3.27). Catalysed by anthranilate synthase component I: MSC49_29810; anthranilate synthase component II: MSC49_29850. Alternatively: Chorismate + L-Glutamine <=> Anthranilate + Pyruvate + L-Glutamate (R00986, EC 4.1.3.27). Catalysed by anthranilate synthase component I: MSC49_29810; anthranilate synthase component II: MSC49_29850.
2. Anthranilate => N-(5-Phospho-D-ribosyl)anthranilate. N-(5-Phospho-D-ribosyl)anthranilate + Diphosphate <=> Anthranilate + 5-Phospho-alpha-D-ribose 1-diphosphate (R01073, EC 2.4.2.18). Catalysed by anthranilate phosphoribosyltransferase: trpD (MSC49_29860).
3. N-(5-Phospho-D-ribosyl)anthranilate <=> 1-(2-Carboxyphenylamino)-1-deoxy-D-ribulose 5-phosphate (R03509, EC 5.3.1.24). Catalysed by phosphoribosylanthranilate isomerase: trpF (MSC49_00980), MSC49_06480.
4. 1-(2-Carboxyphenylamino)-1-deoxy-D-ribulose 5-phosphate => Indoleglycerol phosphate. 1-(2-Carboxyphenylamino)-1-deoxy-D-ribulose 5-phosphate <=> Indoleglycerol phosphate + CO2 + H2O (R03508, EC 4.1.1.48). Catalysed by indole-3-glycerol phosphate synthase: trpC (MSC49_29870).
5. Indoleglycerol phosphate => L-Tryptophan. L-Serine + Indoleglycerol phosphate <=> L-Tryptophan + D-Glyceraldehyde 3-phosphate + H2O (R02722, EC 4.2.1.20). Catalysed by tryptophan synthase alpha chain: trpA (MSC49_01020); tryptophan synthase beta chain: trpB (MSC49_00990).

[Reaction sequence 6]
1. L-Glutamate => N-Acetyl-L-glutamate. Acetyl-CoA + L-Glutamate <=> CoA + N-Acetyl-L-glutamate (R00259, EC 2.3.1.1). Catalysed by glutamate N-acetyltransferase / amino-acid N-acetyltransferase: argJ (MSC49_34400).
2. N-Acetyl-L-glutamate => N-Acetyl-L-glutamate 5-phosphate. ATP + N-Acetyl-L-glutamate <=> ADP + N-Acetyl-L-glutamate 5-phosphate (R02649, EC 2.7.2.8). Catalysed by acetylglutamate kinase: argB (MSC49_01730).
3. N-Acetyl-L-glutamate 5-phosphate => N-Acetyl-L-glutamate 5-semialdehyde. N-Acetyl-L-glutamate 5-semialdehyde + Orthophosphate + NADP+ <=> N-Acetyl-L-glutamate 5-phosphate + NADPH + H+ (R03443, EC 1.2.1.38). Catalysed by N-acetyl-gamma-glutamyl-phosphate reductase: argC2 (MSC49_18630).
4. N-Acetyl-L-glutamate 5-semialdehyde => N-Acetylornithine. N-Acetylornithine + 2-Oxoglutarate <=> N-Acetyl-L-glutamate 5-semialdehyde + L-Glutamate (R02283, EC 2.6.1.11). Catalysed by acetylornithine/N-succinyldiaminopimelate aminotransferase: argD_1, argD_2.
5. N-Acetylornithine => L-Ornithine. N-Acetylornithine + H2O <=> Acetate + L-Ornithine (R00669, EC 3.5.1.16). Catalysed by acetylornithine deacetylase: MSC49_27110. Alternatively: N-Acetylornithine + L-Glutamate <=> L-Ornithine + N-Acetyl-L-glutamate (R02282, EC 2.3.1.35). Catalysed by glutamate N-acetyltransferase / amino-acid N-acetyltransferase: argJ.

[Reaction sequence 7]
1. Glycerone phosphate <=> D-Glyceraldehyde 3-phosphate. D-Glyceraldehyde 3-phosphate <=> Glycerone phosphate (R01015, EC 5.3.1.1). Catalysed by triosephosphate isomerase (TIM): tpiA (MSC49_23360).
2. D-Glyceraldehyde 3-phosphate <=> 3-Phospho-D-glyceroyl phosphate. D-Glyceraldehyde 3-phosphate + Orthophosphate + NAD+ <=> 3-Phospho-D-glyceroyl phosphate + NADH + H+ (R01061, EC 1.2.1.12). Catalysed by glyceraldehyde 3-phosphate dehydrogenase (phosphorylating): MSC49_00210.
3. 3-Phospho-D-glyceroyl phosphate <=> 3-Phospho-D-glycerate. ATP + 3-Phospho-D-glycerate <=> ADP + 3-Phospho-D-glyceroyl phosphate (R01512, EC 2.7.2.3). Catalysed by phosphoglycerate kinase: pgk (MSC49_00180).
4. 3-Phospho-D-glycerate <=> 2-Phospho-D-glycerate. 2-Phospho-D-glycerate <=> 3-Phospho-D-glycerate (R01518, EC 5.4.2.11). Catalysed by 2,3-bisphosphoglycerate-dependent phosphoglycerate mutase: gpmA (MSC49_18740); 2,3-bisphosphoglycerate-dependent phosphoglycerate mutase: MSC49_33670.
5. 2-Phospho-D-glycerate <=> Phosphoenolpyruvate. 2-Phospho-D-glycerate <=> Phosphoenolpyruvate + H2O (R00658, EC 4.2.1.11). Catalysed by enolase 1/2/3: eno (MSC49_11820).
6. Phosphoenolpyruvate => Pyruvate. ATP + Pyruvate <=> ADP + Phosphoenolpyruvate (R00200, EC 2.7.1.40). Catalysed by pyruvate kinase: pykA (MSC49_22620), MSC49_31290.

[Reaction sequence 8]
1. L-Aspartate => 4-Phospho-L-aspartate. Reaction R00480 (MSC49_30400), as in step 1 of reaction sequence 2.
2. 4-Phospho-L-aspartate => L-Aspartate 4-semialdehyde. Reaction R02291 (asd), as in step 2 of reaction sequence 2.
3. L-Aspartate 4-semialdehyde => L-Homoserine. L-Homoserine + NAD+ <=> L-Aspartate 4-semialdehyde + NADH + H+ (R01773, EC 1.1.1.3). Catalysed by homoserine dehydrogenase: MSC49_29620. Alternatively: L-Homoserine + NADP+ <=> L-Aspartate 4-semialdehyde + NADPH + H+ (R01775, EC 1.1.1.3). Catalysed by homoserine dehydrogenase: MSC49_29620.
4. L-Homoserine => O-Phospho-L-homoserine. ATP + L-Homoserine <=> ADP + O-Phospho-L-homoserine (R01771, EC 2.7.1.39). Catalysed by homoserine kinase type II: thrB (MSC49_35900).
5. O-Phospho-L-homoserine => L-Threonine. O-Phospho-L-homoserine + H2O <=> L-Threonine + Orthophosphate (R01466, EC 4.2.3.1). Catalysed by threonine synthase: thrC (MSC49_35580).

[Reaction sequence 9]
1. 3-Phospho-D-glycerate <=> 3-Phosphonooxypyruvate. 3-Phospho-D-glycerate + NAD+ <=> 3-Phosphonooxypyruvate + NADH + H+ (R01513, EC 1.1.1.95). Catalysed by D-3-phosphoglycerate dehydrogenase / 2-oxoglutarate reductase: serA (MSC49_13750).
2. 3-Phosphonooxypyruvate <=> O-Phospho-L-serine. O-Phospho-L-serine + 2-Oxoglutarate <=> 3-Phosphonooxypyruvate + L-Glutamate (R04173, EC 2.6.1.52). Catalysed by phosphoserine aminotransferase: MSC49_13760.
3. O-Phospho-L-serine => L-Serine. O-Phospho-L-serine + H2O <=> L-Serine + Orthophosphate (R00582, EC 3.1.3.3). Catalysed by phosphoserine phosphatase: serB (MSC49_27550).

[Reaction sequence 10]
1. Oxaloacetate + Acetyl-CoA => Citrate. Citrate + CoA <=> Acetyl-CoA + H2O + Oxaloacetate (R00351, EC 2.3.3.1). Catalysed by citrate synthase: gltA (MSC49_25680).
2. Citrate => Isocitrate. Citrate <=> cis-Aconitate + H2O (R01325, EC 4.2.1.3). Catalysed by aconitate hydratase A / 2-methylisocitrate dehydratase: MSC49_05040. Then: Isocitrate <=> cis-Aconitate + H2O (R01900, EC 4.2.1.3). Catalysed by aconitate hydratase A / 2-methylisocitrate dehydratase: MSC49_05040. Alternatively: Citrate <=> Isocitrate (R01324, EC 4.2.1.3). Catalysed by aconitate hydratase A / 2-methylisocitrate dehydratase: MSC49_05040.
3. Isocitrate => 2-Oxoglutarate. Isocitrate + NADP+ <=> Oxalosuccinate + NADPH + H+ (R01899, EC 1.1.1.42). Catalysed by isocitrate dehydrogenase: icdA (MSC49_24790). Then: Oxalosuccinate <=> 2-Oxoglutarate + CO2 (R00268, EC 1.1.1.42). Catalysed by isocitrate dehydrogenase: icdA. Alternatively: Isocitrate + NADP+ <=> 2-Oxoglutarate + CO2 + NADPH + H+ (R00267, EC 1.1.1.42). Catalysed by isocitrate dehydrogenase: icdA.

[Reaction sequence 11]
1. L-Glutamate => L-Glutamyl 5-phosphate. ATP + L-Glutamate <=> ADP + L-Glutamyl 5-phosphate (R00239, EC 2.7.2.11). Catalysed by glutamate 5-kinase: proB (MSC49_23790).
2. L-Glutamyl 5-phosphate => L-Glutamate 5-semialdehyde. L-Glutamate 5-semialdehyde + Orthophosphate + NADP+ <=> L-Glutamyl 5-phosphate + NADPH + H+ (R03313, EC 1.2.1.41). Catalysed by glutamate-5-semialdehyde dehydrogenase: proA (MSC49_13820).
3. L-Glutamate 5-semialdehyde => (S)-1-Pyrroline-5-carboxylate. L-Glutamate 5-semialdehyde <=> (S)-1-Pyrroline-5-carboxylate + H2O (R03314). Non-enzymatic.
4. (S)-1-Pyrroline-5-carboxylate => L-Proline. L-Proline + NADP+ <=> (S)-1-Pyrroline-5-carboxylate + NADPH + H+ (R01251, EC 1.5.1.2). Catalysed by pyrroline-5-carboxylate reductase: proC (MSC49_26690).

[Reaction sequence 12]
1. Carbamoyl phosphate + L-Ornithine => L-Citrulline. Carbamoyl phosphate + L-Ornithine <=> Orthophosphate + L-Citrulline (R01398, EC 2.1.3.3). Catalysed by ornithine carbamoyltransferase: argF (MSC49_08560).
2. L-Citrulline + L-Aspartate => N-(L-Arginino)succinate. ATP + L-Citrulline + L-Aspartate <=> AMP + Diphosphate + N-(L-Arginino)succinate (R01954, EC 6.3.4.5). Catalysed by argininosuccinate synthase: argG (MSC49_08890).
3. N-(L-Arginino)succinate => L-Arginine + Fumarate. N-(L-Arginino)succinate <=> Fumarate + L-Arginine (R01086, EC 4.3.2.1). Catalysed by argininosuccinate lyase: argH (MSC49_02830).

[Reaction sequence 13]
1. L-Serine => O-Acetyl-L-serine. L-Serine + Acetyl-CoA <=> O-Acetyl-L-serine + CoA (R00586, EC 2.3.1.30). Catalysed by serine O-acetyltransferase: MSC49_05640, cysE_1 (MSC49_11410), cysE_2 (MSC49_11530), MSC49_17730.
2. O-Acetyl-L-serine + Hydrogen sulfide => L-Cysteine. O-Acetyl-L-serine + Hydrogen sulfide <=> L-Cysteine + Acetate (R00897, EC 2.5.1.47). Catalysed by cysteine synthase: cysK2 (MSC49_24150), MSC49_30270.

[Reaction sequence 14 (genes listed for only part of it)]
1. L-Aspartate => 4-Phospho-L-aspartate. Reaction R00480 (MSC49_30400), as in step 1 of reaction sequence 2.
2. 4-Phospho-L-aspartate => L-Aspartate 4-semialdehyde. Reaction R02291 (asd), as in step 2 of reaction sequence 2.
3. L-Aspartate 4-semialdehyde => L-Homoserine. Reaction R01773 (MSC49_29620), as in step 3 of reaction sequence 8. Alternatively: Reaction R01775 (MSC49_29620), as in step 3 of reaction sequence 8.
4. L-Homoserine => O-Succinyl-L-homoserine. Succinyl-CoA + L-Homoserine <=> CoA + O-Succinyl-L-homoserine (R01777, EC 2.3.1.46). Catalysed by homoserine O-acetyltransferase/O-succinyltransferase: metX (MSC49_07730).
5. O-Succinyl-L-homoserine => L-Cystathionine. Reaction R03260. No gene is listed for this step.
6. From the product of step 3: L-Homoserine => O-Phospho-L-homoserine. Reaction R01771 (thrB), as in step 4 of reaction sequence 8.
7. O-Phospho-L-homoserine => L-Cystathionine. Reaction R13363. No gene is listed for this step.
8. L-Cystathionine => L-Homocysteine. L-Cystathionine + H2O <=> L-Homocysteine + Ammonia + Pyruvate (R01286, EC 4.4.1.13). Catalysed by cysteine-S-conjugate beta-lyase: metC (MSC49_24560).
9. L-Homocysteine => L-Methionine. 5-Methyltetrahydrofolate + L-Homocysteine <=> Tetrahydrofolate + L-Methionine (R00946, EC 2.1.1.13). Catalysed by 5-methyltetrahydrofolate--homocysteine methyltransferase: metH (MSC49_35210).

[Reaction sequence 15 (genes listed for only part of it)]
1. D-Fructose 6-phosphate + D-Glyceraldehyde 3-phosphate <=> D-Erythrose 4-phosphate + D-Xylulose 5-phosphate (R01067, EC 2.2.1.1). Catalysed by transketolase: MSC49_29370, MSC49_29380, MSC49_31250.
2. D-Erythrose 4-phosphate + D-Fructose 6-phosphate <=> Sedoheptulose 7-phosphate + D-Glyceraldehyde 3-phosphate. Reaction R08575. No gene is listed for this step.
3. Sedoheptulose 7-phosphate + D-Glyceraldehyde 3-phosphate <=> D-Ribose 5-phosphate + D-Xylulose 5-phosphate (R01641, EC 2.2.1.1). Catalysed by transketolase: MSC49_29370, MSC49_29380, MSC49_31250.
4. D-Xylulose 5-phosphate <=> D-Ribulose 5-phosphate. D-Ribulose 5-phosphate <=> D-Xylulose 5-phosphate (R01529, EC 5.1.3.1). Catalysed by ribulose-phosphate 3-epimerase: rpe (MSC49_31280).
5. D-Ribulose 5-phosphate <=> D-Ribose 5-phosphate. D-Ribose 5-phosphate <=> D-Ribulose 5-phosphate (R01056, EC 5.3.1.6). Catalysed by ribose 5-phosphate isomerase A: rpiA (MSC49_01920).

[Reaction sequence 16 (genes listed for only part of it)]
1. Pyruvate => (R)-2-Methylmalate. Reaction R07399. No gene is listed for this step.
2. (R)-2-Methylmalate => 2-Methylmaleate. (R)-2-Methylmalate <=> 2-Methylmaleate + H2O (R03896, EC 4.2.1.35). Catalysed by 3-isopropylmalate/(R)-2-methylmalate dehydratase large subunit: leuC2 (MSC49_17510); 3-isopropylmalate/(R)-2-methylmalate dehydratase small subunit: leuD (MSC49_05950).
3. 2-Methylmaleate => D-erythro-3-Methylmalate. 2-Methylmaleate + H2O <=> D-erythro-3-Methylmalate (R03898, EC 4.2.1.35). Catalysed by 3-isopropylmalate/(R)-2-methylmalate dehydratase large subunit: leuC2; 3-isopropylmalate/(R)-2-methylmalate dehydratase small subunit: leuD.
4. D-erythro-3-Methylmalate => 2-Oxobutanoate. 2-Oxobutanoate + CO2 + NADH + H+ <=> D-erythro-3-Methylmalate + NAD+ (R00994, EC 1.1.1.85). Catalysed by 3-isopropylmalate dehydrogenase: leuB2 (MSC49_08440).

[Reaction sequence 17 (genes listed for only part of it)]
1. D-Ribulose 5-phosphate + Formaldehyde <=> D-arabino-Hex-3-ulose 6-phosphate. Reaction R05338. No gene is listed for this step.
2. D-arabino-Hex-3-ulose 6-phosphate <=> D-Fructose 6-phosphate. Reaction R05339. No gene is listed for this step.
3. D-Fructose 6-phosphate <=> D-Fructose 1,6-bisphosphate. ATP + D-Fructose 6-phosphate <=> ADP + D-Fructose 1,6-bisphosphate (R00756, EC 2.7.1.11). Catalysed by ATP-dependent phosphofructokinase / diphosphate-dependent phosphofructokinase: pfp (MSC49_34110).
4. D-Fructose 1,6-bisphosphate <=> D-Glyceraldehyde 3-phosphate. D-Fructose 1,6-bisphosphate <=> Glycerone phosphate + D-Glyceraldehyde 3-phosphate (R01068, EC 4.1.2.13). Catalysed by fructose-bisphosphate aldolase, class II: MSC49_31260.

[Further reactions]
- N-Acetyl-L-citrulline => L-Citrulline. N-Acetyl-L-citrulline + H2O <=> Acetate + L-Citrulline (R09107, EC 3.5.1.16). Catalysed by acetylornithine deacetylase: MSC49_27110.
- L-Threonine => 2-Oxobutanoate. L-Threonine <=> 2-Oxobutanoate + Ammonia (R00996, EC 4.3.1.19). Catalysed by threonine dehydratase: MSC49_11960.
- L-Methionine => S-Adenosyl-L-methionine. Orthophosphate + Diphosphate + S-Adenosyl-L-methionine <=> ATP + L-Methionine + H2O (R00177, EC 2.5.1.6). Catalysed by S-adenosylmethionine synthetase: metK (MSC49_30670).
- Prephenate => Phenylpyruvate. Prephenate <=> Phenylpyruvate + H2O + CO2 (R01373, EC 4.2.1.51). Catalysed by prephenate dehydratase: pheA (MSC49_22070).
- Phenylpyruvate => L-Phenylalanine. L-Phenylalanine + 2-Oxoglutarate <=> Phenylpyruvate + L-Glutamate (R00694, EC 2.6.1.1, 2.6.1.9). Catalysed by aspartate aminotransferase: aatA3 (MSC49_22390); histidinol-phosphate aminotransferase: hisC.
- Prephenate => 3-(4-Hydroxyphenyl)pyruvate. Prephenate + NAD+ <=> 3-(4-Hydroxyphenyl)pyruvate + CO2 + NADH + H+ (R01728, EC 1.3.1.12). Catalysed by cyclohexadieny/prephenate dehydrogenase: tyrC (MSC49_28970).
- 3-(4-Hydroxyphenyl)pyruvate => L-Tyrosine. L-Tyrosine + 2-Oxoglutarate <=> 3-(4-Hydroxyphenyl)pyruvate + L-Glutamate (R00734, EC 2.6.1.1, 2.6.1.9). Catalysed by aspartate aminotransferase: aatA3; histidinol-phosphate aminotransferase: hisC.
- L-Arogenate => L-Tyrosine. L-Arogenate + NAD+ <=> L-Tyrosine + CO2 + NADH + H+ (R00732, EC 1.3.1.43). Catalysed by cyclohexadieny/prephenate dehydrogenase: tyrC.
- L-Arogenate => L-Phenylalanine. L-Arogenate <=> L-Phenylalanine + H2O + CO2 (R00691, EC 4.2.1.51). Catalysed by prephenate dehydratase: pheA.
- D-Ribose 5-phosphate => 5-Phospho-alpha-D-ribose 1-diphosphate. ATP + D-Ribose 5-phosphate <=> AMP + 5-Phospho-alpha-D-ribose 1-diphosphate (R01049, EC 2.7.6.1). Catalysed by ribose-phosphate pyrophosphokinase: MSC49_08260, prs (MSC49_34310).
- L-Aspartate 4-semialdehyde => L-2,4-Diaminobutanoate. L-Glutamate + L-Aspartate 4-semialdehyde <=> 2-Oxoglutarate + L-2,4-Diaminobutanoate (R06977, EC 2.6.1.76). Catalysed by diaminobutyrate-2-oxoglutarate transaminase: MSC49_21170.
- 3-Methyl-2-oxobutanoic acid => alpha-Isopropylmalate. alpha-Isopropylmalate + CoA <=> Acetyl-CoA + 3-Methyl-2-oxobutanoic acid + H2O (R01213, EC 2.3.3.13). Catalysed by 2-isopropylmalate synthase: leuA (MSC49_05050), MSC49_29570.
- alpha-Isopropylmalate => (2R,3S)-3-Isopropylmalate. (2R,3S)-3-Isopropylmalate <=> alpha-Isopropylmalate (R10170, EC 4.2.1.33). Catalysed by 3-isopropylmalate/(R)-2-methylmalate dehydratase large subunit: leuC2; 3-isopropylmalate/(R)-2-methylmalate dehydratase small subunit: leuD.
- (2R,3S)-3-Isopropylmalate => 4-Methyl-2-oxopentanoate. (2R,3S)-3-Isopropylmalate + NAD+ <=> 4-Methyl-2-oxopentanoate + CO2 + NADH + H+ (R10052, EC 1.1.1.85). Catalysed by 3-isopropylmalate dehydrogenase: leuB2.
- L-Aspartate <=> Oxaloacetate. L-Aspartate + 2-Oxoglutarate <=> Oxaloacetate + L-Glutamate (R00355, EC 2.6.1.1). Catalysed by aspartate aminotransferase: aatA3.
- L-Glutamate => L-Glutamine. ATP + L-Glutamate + Ammonia <=> ADP + Orthophosphate + L-Glutamine (R00253, EC 6.3.1.2). Catalysed by glutamine synthetase: glnA (MSC49_09600), glnII (MSC49_09620).
- L-Glutamine => L-Glutamate. 2 L-Glutamate + NADP+ <=> L-Glutamine + 2-Oxoglutarate + NADPH + H+ (R00114, EC 1.4.1.13). Catalysed by glutamate synthase (NADPH) large chain: gltB (MSC49_23940); glutamate synthase (NADPH) small chain: gltD (MSC49_26580).
- Glycine <=> L-Serine. 5,10-Methylenetetrahydrofolate + Glycine + H2O <=> Tetrahydrofolate + L-Serine (R00945, EC 2.1.2.1). Catalysed by glycine hydroxymethyltransferase: glyA (MSC49_19560).
- L-Serine => Pyruvate. L-Serine <=> Pyruvate + Ammonia (R00220, EC 4.3.1.19). Catalysed by threonine dehydratase: MSC49_11960.
- (S)-1-Pyrroline-5-carboxylate => L-Proline. L-Proline + NAD+ <=> (S)-1-Pyrroline-5-carboxylate + NADH + H+ (R01248, EC 1.5.1.2). Catalysed by pyrroline-5-carboxylate reductase: proC.
- O-Phospho-L-serine => L-Cysteine. O-Phospho-L-serine + Hydrogen sulfide <=> L-Cysteine + Orthophosphate (R07274, EC 2.5.1.47). Catalysed by cysteine synthase: cysK2, MSC49_30270.
- L-Phenylalanine => L-Tyrosine. Tetrahydrobiopterin + L-Phenylalanine + Oxygen <=> Dihydrobiopterin + L-Tyrosine + H2O (R01795, EC 1.14.16.1). Catalysed by phenylalanine-4-hydroxylase: MSC49_14550.
- L-Histidinol => L-Histidine. L-Histidinol + 2 NAD+ + H2O <=> L-Histidine + 2 NADH + 2 H+ (R01158, EC 1.1.1.23). Catalysed by histidinol dehydrogenase: hisD.
- L-Leucine <=> 4-Methyl-2-oxopentanoate. L-Leucine + 2-Oxoglutarate <=> 4-Methyl-2-oxopentanoate + L-Glutamate (R01090, EC 2.6.1.42). Catalysed by branched-chain amino acid aminotransferase: MSC49_26590, MSC49_36260.

The pathway described above: Biosynthesis of amino acids - Methylosinus sp. C49
KEGG pathway mecq01230
Class: Pathway map

This map presents a modular architecture of the biosynthesis pathways of twenty amino acids, which may be viewed as consisting of the core part and its extensions. The core part is the KEGG module for conversion of three-carbon compounds from glyceraldehyde-3P to pyruvate, together with the pathways around serine and glycine. This KEGG module is the most conserved one in the KEGG MODULE database and is found in almost all the completely sequenced genomes. The extensions are the pathways containing the reaction modules RM001, RM033, RM032, and RM002 for biosynthesis of branched-chain amino acids (left) and basic amino acids (bottom), and the pathways for biosynthesis of histidine and aromatic amino acids (top right). It is interesting to note that the so-called essential amino acids that cannot be synthesized in human and other organisms generally appear in these extensions. Furthermore, the bottom extension of basic amino acids appears to be most divergent containing multiple pathways for lysine biosynthesis and multiple gene sets for arginine biosynthesis.

[Modules complete in this genome]
- Valine/isoleucine biosynthesis, pyruvate => valine / 2-oxobutanoate => isoleucine (M00019)
- Serine biosynthesis, glycerate-3P => serine (M00020)
- Cysteine biosynthesis, serine => cysteine (M00021)
- Shikimate pathway, phosphoenolpyruvate + erythrose-4P => chorismate (M00022)
- Tryptophan biosynthesis, chorismate => tryptophan (M00023)
- Histidine biosynthesis, PRPP => histidine (M00026)
- Ornithine biosynthesis, glutamate => ornithine (M00028)
- Citrate cycle, first carbon oxidation, oxaloacetate => 2-oxoglutarate (M00010)
- Glycolysis, core module involving three-carbon compounds (M00002)
- PRPP biosynthesis, ribose-5P => PRPP (M00005)
- Proline biosynthesis, glutamate => proline (M00015)
- Lysine biosynthesis, succinyl-DAP pathway, aspartate => lysine (M00016)
- Threonine biosynthesis, aspartate => homoserine => threonine (M00018)
- Isoleucine biosynthesis, threonine => 2-oxobutanoate => isoleucine (M00570)
- Leucine biosynthesis, 2-oxoisovalerate => 2-oxoisocaproate (M00432)
- Arginine biosynthesis, ornithine => arginine (M00844)
